Xenobiotics metabolism in Clostridium botulinum NCTC 2916
Subsystem of AGORA2 Clostridium botulinum NCTC 2916, a genome-scale metabolic model of Clostridium botulinum NCTC 2916, version 2.01. It holds 47 reactions and 29 genes.

1. 5-Amino-4-imidazole carboxylate synthase
   5-Aminoimidazole + Carbon dioxide <-> 4-Amino-5-imidazolecarboxylic acid + proton  (cytosol)
   Genes: WP_003356685.1

2. alcophosphamide:NAD+ oxidoreductase
   Aldophosphamide + proton + Nicotinamide adenine dinucleotide - reduced <-> Alcophosphamide + Nicotinamide adenine dinucleotide  (cytosol)
   Genes: WP_003358495.1 or CBN_RS01460 or WP_003358794.1

3. 2-carboxybenzaldehyde dehydrogenase
   Water + Nicotinamide adenine dinucleotide + o-Formylbenzoic acid <-> 2 proton + Nicotinamide adenine dinucleotide - reduced + Phthalate  (cytosol)
   Genes: CBN_RS08815 or WP_003357473.1

4. 2-Hydroxy-6-oxo-6-(2-carboxyphenyl)-hexa-2,4-dienoate hydrolase
   2-Hydroxy-6-oxo-6-(2-carboxyphenyl)-hexa-2,4-dienoate + Water <-> proton + 2-Oxopent-4-enoate + Phthalate  (cytosol)
   Genes: CBN_RS04600

5. 2-Hydroxy-6-oxo-(2-aminophenyl)-hexa-2,4-dienoate benzoylhydrolase
   2-Hydroxy-6-oxo-(2-aminophenyl)-hexa-2,4-dienoate + Water <-> anthranilate + proton + 2-Oxopent-4-enoate  (cytosol)
   Genes: CBN_RS04600

6. 2-Hydroxy-6-oxo-octa-2,4-dienoate acylhydrolase
   2-Hydroxy-6-oxo-octa-2,4-dienoate + Water <-> proton + 2-Oxopent-4-enoate + Propionate  (cytosol)
   Genes: CBN_RS04600

7. cis-1,2-dihydronaphthalene-1,2-diol:NAD+ 1,2-oxidoreductase
   cis-1,2-Dihydroxy-1,2-dihydro-8-methylnaphthalene + Nicotinamide adenine dinucleotide <-> 1,2-Dihydroxy-8-methylnaphthalene + proton + Nicotinamide adenine dinucleotide - reduced  (cytosol)
   Genes: WP_003358500.1

8. Cyclohexylamine:oxygen oxidoreductase (deaminating)
   Cyclohexylamine + Water + O2 -> Cyclohexanone + Hydrogen peroxide + Ammonium  (cytosol)
   Genes: CBN_RS13225 or WP_003358769.1

9. 3-Carboxy-2-hydroxymuconate semialdehyde decarboxylase
   2-Hydroxymuconate semialdehyde + Carbon dioxide <-> 3-Carboxy-2-hydroxymuconate semialdehyde + proton  (cytosol)
   Genes: WP_003356685.1

10. cyclic-imide amidohydrolase (decyclicizing)
   Water + 2,5-Pyrroledione <-> proton + Maleamate  (cytosol)
   Genes: WP_003357916.1

11. cis-1,2-dihydronaphthalene-1,2-diol:NAD+ 1,2-oxidoreductase
   cis-1,2-Dihydroxy-1,2-dihydro-7-hydroxymethylnaphthalene + Nicotinamide adenine dinucleotide <-> 1,2-Dihydroxy-7-hydroxymethylnaphthalene + proton + Nicotinamide adenine dinucleotide - reduced  (cytosol)
   Genes: WP_003358500.1

12. cis-1,2-dihydronaphthalene-1,2-diol:NAD+ 1,2-oxidoreductase
   cis-1,2-Dihydronaphthalene-1,2-diol + Nicotinamide adenine dinucleotide <-> Naphthalene-1,2-Diol + proton + Nicotinamide adenine dinucleotide - reduced  (cytosol)
   Genes: WP_003358500.1

13. Bis(4-chlorophenyl)methane carboxylase
   Bis(4-chlorophenyl)methane + Carbon dioxide <-> Bis(4-chlorophenyl)acetate + proton  (cytosol)
   Genes: WP_003356685.1

14. cis-3-Chloro-2-propene-1-ol:NAD+ oxidoreductase
   cis-3-Chloro-2-propene-1-ol + Nicotinamide adenine dinucleotide <-> cis-3-Chloroallyl aldehyde + proton + Nicotinamide adenine dinucleotide - reduced  (cytosol)
   Genes: CBN_RS01460 or WP_003358495.1 or WP_003358794.1

15. Cyromazine hydrolase
   Cyclopropylmelamine + Water + proton <-> N-Cyclopropylammeline + Ammonium  (cytosol)
   Genes: CBN_RS00420

16. N-Cyclopropylammeline Hydrolase
   N-Cyclopropylammeline + Water + proton <-> N-Cyclopropylammelide + Ammonium  (cytosol)
   Genes: CBN_RS00420

17. N-Cyclopropylammelide Hydrolase
   N-Cyclopropylammelide + Water + proton <-> Cyanuric acid + Cyclopropylamine  (cytosol)
   Genes: CBN_RS00420

18. citalopram aldehyde:oxygen oxidoreductase
   Citalopram aldehyde + Water + O2 -> Citalopram propionic acid + Hydrogen peroxide + proton  (cytosol)
   Genes: WP_003357704.1

19. Dichloromethane chloride-lyase (chloride-hydrolysing)
   Dichloromethane + Water <-> 2 Hydrochloric Acid + formaldehyde  (cytosol)
   Genes: WP_003357023.1 or CBN_RS00665

20. formaldehyde:NAD+ oxidoreductase (mycothiol-formylating)
   formaldehyde + Mycothiol + Nicotinamide adenine dinucleotide <-> proton + Nicotinamide adenine dinucleotide - reduced + S-Formylmycothiol  (cytosol)
   Genes: CBN_RS08815 or WP_003357473.1

21. 5-deoxy-5-fluorocytidine aminohydrolase
   5-Deoxy-5-fluorocytidine + Water + proton <-> 5-Deoxy-5-fluorouridine + Ammonium  (cytosol)
   Genes: CBN_RS05740

22. 5-fluorouridine monophosphate:diphosphate phospho-alpha-D-ribosyl-transferase
   5-Fluorouracil + proton + 5-Phospho-alpha-D-ribose 1-diphosphate <-> 5-Fluorouridine monophosphate + Diphosphate  (cytosol)
   Genes: CBN_RS09370 or CBN_RS09540 or WP_003357998.1 or WP_003358110.1

23. 2-hydroxybiphenyl-2-sulfinate sulfohydrolase
   Water + 2-(2-Hydroxyphenyl)benzenesulfinate <-> 2-Hydroxybiphenyl + proton + Sulfite  (cytosol)
   Genes: WP_003359060.1

24. 2-Hydroxyisophthalate Decarboxylase
   proton + 2-Hydroxy-1,3-benzenedicarboxylic acid <-> Carbon dioxide + Salicylic acid, o-Hydroxybenzoic acid  (cytosol)
   Genes: WP_003356685.1

25. Trichloroethanol:NAD+ Oxidoreductase, EC 1.1.1.1
   Chloral Hydrate + proton + Nicotinamide adenine dinucleotide - reduced -> Trichloroethanol + Water + Nicotinamide adenine dinucleotide  (cytosol)
   Genes: WP_003358794.1 or CBN_RS01460 or WP_003358495.1

26. 4-Hydroxymethylsalicylaldehyde: NAD+ Oxidoreductase
   2-Hydroxy-4-hydroxymethyl-benzaldehyde + Water + Nicotinamide adenine dinucleotide <-> 4-Hydroxymethylsalicylate + 2 proton + Nicotinamide adenine dinucleotide - reduced  (cytosol)
   Genes: CBN_RS08815 or WP_003357473.1

27. 1-Hydroxy-2-naphthaldehyde: NAD+ Oxidoreductase
   1-Hydroxy-2-naphthaldehyde + Water + Nicotinamide adenine dinucleotide <-> 1-Hydroxy-2-naphthoate + 2 proton + Nicotinamide adenine dinucleotide - reduced  (cytosol)
   Genes: WP_003357473.1 or CBN_RS08815

28. 4-hydroxy-5-phenyltetrahydro-1,3-oxazin-2-one:NAD+ oxidoreductase
   4-Hydroxy-5-phenyltetrahydro-1,3-oxazin-2-one + Nicotinamide adenine dinucleotide <-> 5-Phenyl-1,3-oxazinane-2,4-dione + proton + Nicotinamide adenine dinucleotide - reduced  (cytosol)
   Genes: CBN_RS01460 or WP_003358495.1 or WP_003358794.1

29. Isopenicillin N epimerase?è
   Isopenicillin N <-> Penicillin N  (cytosol)
   Genes: WP_003393245.1 or CBN_RS15790

30. 4-Isopropenyl-2-oxy-cyclohexanecarboxyl-CoA Hydrolase
   4-Isopropenyl-2-ketocyclohexane-1-carboxyl-CoA + Water <-> 3-Isopropenylpimelyl-CoA + proton  (cytosol)
   Genes: CBN_RS04600

31. ATP:5-methyldeoxycytidine-5-phosphate phosphotransferase
   ATP + Deoxy-5-methylcytidylate <-> 5-Methyldeoxycytidine diphosphate + ADP  (cytosol)
   Genes: WP_003362575.1

32. 3-Methylsalicylaldehyde: NAD+ Oxidoreductase
   Water + 2-Hydroxy-3-methylbenzaldehyde + Nicotinamide adenine dinucleotide <-> 3-Methylsalicylate + 2 proton + Nicotinamide adenine dinucleotide - reduced  (cytosol)
   Genes: CBN_RS08815 or WP_003357473.1

33. 1-Naphthaldehyde: NAD+ Oxidoreductase
   1-Naphthaldehyde + Water + Nicotinamide adenine dinucleotide <-> alpha-Naphthoic acid + 2 proton + Nicotinamide adenine dinucleotide - reduced  (cytosol)
   Genes: CBN_RS08815 or WP_003357473.1

34. 2-Naphthaldehyde: NAD+ Oxidoreductase
   2-Naphthaldehyde + Water + Nicotinamide adenine dinucleotide <-> beta-Naphthoic acid + 2 proton + Nicotinamide adenine dinucleotide - reduced  (cytosol)
   Genes: CBN_RS08815 or WP_003357473.1

35. 6-oxocyclohex-1-ene-1-carbonyl-CoA hydrolase (decyclizing)
   6-Ketoxycyclohex-1-ene-1-carboxyl-CoA + 2 Water <-> 3-Hydroxypimelyl-CoA + proton  (cytosol)
   Genes: CBN_RS04600

36. 6-Oxo-2-hydroxy-7-(4-chlorophenyl)-3,8,8-trichloroocta-2E,4E,7E-trienoate hydrolase
   6-Oxo-2-hydroxy-7-(4-chlorophenyl)-3,8,8-trichloroocta-2E,4E,7E- trienoate + Water <-> 2-(4-Chlorophenyl)-3,3-dichloropropenoate + proton + 2-Hydroxy-3-chloropenta-2,4-dienoate  (cytosol)
   Genes: CBN_RS04600

37. 2,3,4,4,6-pentahydroxychalcone:oxygen oxidoreductase
   Eriodictyol chalcone + O2 <-> Bracteatin + Water  (cytosol)
   Genes: WP_042254924.1

38. 2,3,4,4,6-pentahydroxychalcone:oxygen oxidoreductase
   2 Eriodictyol chalcone + O2 <-> 2 Aureusidin + 2 Water  (cytosol)
   Genes: WP_042254924.1

39. 2,4,4,6-tetrahydroxychalcone:oxygen oxidoreductase
   Isosalipurpol + O2 <-> Aureusidin + Water  (cytosol)
   Genes: WP_042254924.1

40. 2-phenyl-1,3-propanediol monocarbamate:NAD+ oxidoreductase
   2-Phenyl-1,3-propanediol monocarbamate + Nicotinamide adenine dinucleotide <-> 3-Carbamoyl-2-phenylpropionaldehyde + proton + Nicotinamide adenine dinucleotide - reduced  (cytosol)
   Genes: WP_003358794.1 or WP_003358495.1 or CBN_RS01460

41. 2,3,4,4,6-peptahydroxychalcone 4-O-glucoside:oxygen oxidoreductase
   O2 + 2 2,3,4,4,6-Peptahydroxychalcone 4-O-glucoside <-> 2 Aureusidin 6-O-glucoside + 2 Water  (cytosol)
   Genes: WP_042254924.1

42. 2,4,4,6-tetrahydroxychalcone 4-O-glucoside:oxygen oxidoreductase
   O2 + 2,4,4,6-Tetrahydroxychalcone 4-O-glucoside <-> Aureusidin 6-O-glucoside + Water  (cytosol)
   Genes: WP_042254924.1

43. 2,3,4,4,6-peptahydroxychalcone 4-O-glucoside:oxygen oxidoreductase
   O2 + 2,3,4,4,6-Peptahydroxychalcone 4-O-glucoside <-> Bracteatin 6-O-glucoside + Water  (cytosol)
   Genes: WP_042254924.1

44. Styrene-oxide isomerase
   Styrene oxide <-> phenylacetaldehyde  (cytosol)
   Genes: WP_003356203.1

45. trans-3-Chloro-2-propene-1-ol:NAD+ oxidoreductase
   Nicotinamide adenine dinucleotide + trans-3-Chloro-2-propene-1-ol <-> proton + Nicotinamide adenine dinucleotide - reduced + trans-3-Chloroallyl aldehyde  (cytosol)
   Genes: WP_003358794.1 or WP_003358495.1 or CBN_RS01460

46. 6-thioinosine 5-monophosphate:NAD+ oxidoreductase
   6-Thioinosine 5-monophosphate + Water + Nicotinamide adenine dinucleotide <-> 6-Thioxanthine 5-monophosphate + proton + Nicotinamide adenine dinucleotide - reduced  (cytosol)
   Genes: WP_003357380.1

47. ATP:viomycin O-phosphotransferase
   ATP + Viomycin <-> ADP + proton + O-Phosphoviomycin  (cytosol)
   Genes: CBN_RS09695 or WP_003358036.1

Genes: WP_003356685.1, WP_003358495.1, CBN_RS01460, WP_003358794.1, CBN_RS08815, WP_003357473.1, WP_003358500.1, CBN_RS13225, WP_003358769.1, WP_003357916.1, CBN_RS00420, WP_003357704.1, WP_003357023.1, CBN_RS00665, CBN_RS05740, CBN_RS09370, CBN_RS09540, WP_003357998.1, WP_003358110.1, WP_003359060.1, CBN_RS04600, WP_003393245.1, CBN_RS15790, WP_003362575.1, WP_042254924.1, WP_003356203.1, WP_003357380.1, CBN_RS09695, WP_003358036.1